# Cardiolipin Biosynthesis CL(14:0/20:4(5Z,8Z,11Z,14Z)/22:5(4Z,7Z,10Z,13Z,16Z)/20:5(5Z,8Z,11Z,14Z,17Z)) (SMP0202212)

Organism: Homo sapiens
Category: Metabolite Pathway / Metabolic

## Summary
Cardiolipin (CL) is an important component of the inner mitochondrial membrane where it constitutes about 20% of the total lipid composition. It is essential for the optimal function of numerous enzymes that are involved in mitochondrial energy metabolism (Wikipedia). Cardiolipin biosynthesis occurs mainly in the mitochondria, but there also exists an alternative synthesis route for CDP-diacylglycerol that takes place in the endoplasmic reticulum. This second route may supplement this pathway. All membrane-localized enzymes are coloured dark green in the image. First, dihydroxyacetone phosphate (or glycerone phosphate) from glycolysis is used by the cytosolic enzyme glycerol-3-phosphate dehydrogenase [NAD(+)] to synthesize sn-glycerol 3-phosphate. Second, the mitochondrial outer membrane enzyme glycerol-3-phosphate acyltransferase esterifies an acyl-group to the sn-1 position of sn-glycerol 3-phosphate to form 1-acyl-sn-glycerol 3-phosphate (lysophosphatidic acid or LPA). Third, the enzyme 1-acyl-sn-glycerol-3-phosphate acyltransferase converts LPA into phosphatidic acid (PA or 1,2-diacyl-sn-glycerol 3-phosphate) by esterifying an acyl-group to the sn-2 position of the glycerol backbone. PA is then transferred to the inner mitochondrial membrane to continue cardiolipin synthesis. Fourth, magnesium-dependent phosphatidate cytidylyltransferase catalyzes the conversion of PA into CDP-diacylglycerol. Fifth, CDP-diacylglycerol--glycerol-3-phosphate 3-phosphatidyltransferase synthesizes phosphatidylglycerophosphate (PGP). Sixth, phosphatidylglycerophosphatase and protein-tyrosine phosphatase dephosphorylates PGP to form phosphatidylglycerol (PG). Last, cardiolipin synthase catalyzes the synthesis of cardiolipin by transferring a phosphatidyl group from a second CDP-diacylglycerol to PG. It requires a divalent metal cation cofactor.

## Reactions among these elements
1. Dihydroxyacetone phosphate + NADH => Glycerol 3-phosphate + NAD; catalyst: Glycerol-3-phosphate dehydrogenase [NAD(+)], cytoplasmic (GPD1)
2. CDP-DG(14:0/20:4(5Z,8Z,11Z,14Z)) + Glycerol 3-phosphate => PGP(14:0/20:4(5Z,8Z,11Z,14Z)) + Cytidine monophosphate; catalyst: CDP-diacylglycerol--glycerol-3-phosphate 3-phosphatidyltransferase, mitochondrial
3. Tetradecanoyl-CoA  + Glycerol 3-phosphate => Coenzyme A + LysoPA(14:0/0:0); catalyst: Glycerol-3-phosphate acyltransferase (GPAM), glycerol-3-phosphate acyltransferase
4. LysoPA(14:0/0:0) + Arachidonyl-CoA => Coenzyme A + PA(14:0/20:4(5Z,8Z,11Z,14Z)); catalyst: 1-Acyl-sn-glycerol-3-phosphate acyltransferase epsilon

## Proteins
Glycerol-3-phosphate dehydrogenase [NAD(+)], cytoplasmic (GPD1, P21695); 1-Acyl-sn-glycerol-3-phosphate acyltransferase epsilon (AGPAT5, Q9NUQ2); Phosphatidate cytidylyltransferase 2 (CDS2, O95674); CDP-diacylglycerol--glycerol-3-phosphate 3-phosphatidyltransferase, mitochondrial (PGS1, Q32NB8); Phosphatidylglycerophosphatase and protein-tyrosine phosphatase 1 (PTPMT1, Q8WUK0); Cardiolipin synthase (CRLS1, Q9UJA2); Glycerol-3-phosphate acyltransferase

## Genes in the diagram
GPAM

## Metabolites
Arachidonyl-CoA; CDP-DG(14:0/20:4(5Z,8Z,11Z,14Z)); Coenzyme A; Cytidine monophosphate; Cytidine triphosphate; Dihydroxyacetone phosphate; Glycerol 3-phosphate; Hydrogen Ion; LysoPA(14:0/0:0); NAD; NADH; PA(14:0/20:4(5Z,8Z,11Z,14Z)); PG(16:0/16:0); PGP(14:0/20:4(5Z,8Z,11Z,14Z)); Phosphate; Pyrophosphate; Tetradecanoyl-CoA ; Water

## References
PMID 16678169, PMID 21173190, PMID 22409430, PMID 18238778, PMID 16460752, PMID 24549054, PMID 7772607, PMID 14702039, PMID 17974005